KBase model GCF_000511405.1: Pentose phosphate pathway
Organism: Paenibacillus larvae subsp. larvae DSM 25430
14 reactions and 15 genes.
The model file names no subsystems; reactions are grouped by the subsystem or pathway that their identifiers have in BiGG, VMH, KEGG or MetaCyc, so a group may be only a fragment of its pathway.

reaction | equation | compartment | EC | gene rule | PMID
ATP:D-ribose 5-phosphotransferase | ATP + D-Ribose <=> ADP + H+ + ribose-5-phosphate | cytosol | 2.7.1.15 | ERIC2_RS17360 and ERIC2_RS17185 and ERIC2_RS15300 | -
D-ribose-5-phosphate aldose-ketose-isomerase | ribose-5-phosphate <=> D-Ribulose5-phosphate | cytosol | 5.3.1.6 | ERIC2_RS05840 or ERIC2_RS00200 | -
D-Ribulose-5-phosphate 3-epimerase | D-Ribulose5-phosphate <=> D-Xylulose5-phosphate | cytosol | 5.1.3.1 | ERIC2_RS10770 | -
Sedoheptulose-7-phosphate:D-glyceraldehyde-3-phosphate glycolaldehyde transferase | Glyceraldehyde3-phosphate + Sedoheptulose7-phosphate <=> ribose-5-phosphate + D-Xylulose5-phosphate | cytosol | 2.2.1.1 | ERIC2_RS17760 | -
ATP:D-ribose-5-phosphate diphosphotransferase | ATP + ribose-5-phosphate <=> AMP + H+ + PRPP | cytosol | 2.7.6.1 | ERIC2_RS01235 | -
D-Ribose 1,5-phosphomutase | Ribose 1-phosphate <=> ribose-5-phosphate | cytosol | 5.4.2.2, 5.4.2.7 | ERIC2_RS06085 | -
2-Deoxy-D-ribose 1-phosphate 1,5-phosphomutase | deoxyribose-1-phosphate <=> deoxyribose-5-phosphate | cytosol | 5.4.2.7 | ERIC2_RS06085 | -
2-deoxy-D-ribose-5-phosphate acetaldehyde-lyase (D-glyceraldehyde-3-phosphate-forming) | deoxyribose-5-phosphate <=> Acetaldehyde + Glyceraldehyde3-phosphate | cytosol | 4.1.2.4 | ERIC2_RS16765 | -
sedoheptulose-7-phosphate:D-glyceraldehyde-3-phosphate glyceronetransferase | Glyceraldehyde3-phosphate + Sedoheptulose7-phosphate <=> D-fructose-6-phosphate + D-Erythrose4-phosphate | cytosol | 2.2.1.2 | ERIC2_RS05705 | -
Deoxyribokinase | ADP + H+ + deoxyribose-5-phosphate <=> ATP + Thyminose | cytosol | 2.7.1.15 | ERIC2_RS17360 and ERIC2_RS15300 and ERIC2_RS17185 | -
ATP:D-Gluconate 6-phosphotransferase | ATP + GLCN <=> ADP + H+ + 6-Phospho-D-gluconate | cytosol | 2.7.1.12 | ERIC2_RS09140 | -
6-Phospho-D-gluconate:NADP+ 2-oxidoreductase (decarboxylating) | NADP + 6-Phospho-D-gluconate => NADPH + CO2 + D-Ribulose5-phosphate | cytosol | 1.1.1.351, 1.1.1.44 | ERIC2_RS11090 | -
beta-D-Glucose-6-phosphate:NADP+ 1-oxoreductase | NADP + beta-D-Glucose 6-phosphate <=> NADPH + H+ + 6-phospho-D-glucono-1-5-lactone | cytosol | 1.1.1.49 | ERIC2_RS14695 | -
6-Phospho-D-glucono-1,5-lactone lactonohydrolase | H2O + 6-phospho-D-glucono-1-5-lactone => H+ + 6-Phospho-D-gluconate | cytosol | 3.1.1.31 | ERIC2_RS08320 | -